# Biosynthesis of secondary metabolites - Neisseria meningitidis MC58 (serogroup B) (part 1 of 2)
KEGG pathway nme01110
Organism: Neisseria meningitidis MC58 (serogroup B) (Prokaryotes > Bacteria > Betaproteobacteria > Neisseria)
Projected from a reference pathway through KEGG orthologs, so not all of it need apply to this organism.
Class: Pathway map

Valine/isoleucine biosynthesis, pyruvate => valine / 2-oxobutanoate => isoleucine (module M00019, complete in this genome)
1. Pyruvate <=> (S)-2-Acetolactate. (S)-2-Acetolactate + CO2 <=> 2 Pyruvate (R00226, EC 2.2.1.6). Catalysed by acetolactate synthase I/II/III large subunit: ilvI (NMB1577); acetolactate synthase I/III small subunit: ilvH (NMB1576).
2. (S)-2-Acetolactate <=> 3-Hydroxy-3-methyl-2-oxobutanoic acid (R05071, EC 1.1.1.86). Catalysed by ketol-acid reductoisomerase: ilvC (NMB1574).
3. 3-Hydroxy-3-methyl-2-oxobutanoic acid <=> (R)-2,3-Dihydroxy-3-methylbutanoate. (R)-2,3-Dihydroxy-3-methylbutanoate + NADP+ <=> 3-Hydroxy-3-methyl-2-oxobutanoic acid + NADPH + H+ (R04440, EC 1.1.1.86). Catalysed by ketol-acid reductoisomerase: ilvC.
Alternative to steps 2-3: (S)-2-Acetolactate => (R)-2,3-Dihydroxy-3-methylbutanoate. (R)-2,3-Dihydroxy-3-methylbutanoate + NADP+ <=> (S)-2-Acetolactate + NADPH + H+ (R04439, EC 1.1.1.86). Catalysed by ketol-acid reductoisomerase: ilvC.
4. (R)-2,3-Dihydroxy-3-methylbutanoate <=> 3-Methyl-2-oxobutanoic acid. (R)-2,3-Dihydroxy-3-methylbutanoate <=> 3-Methyl-2-oxobutanoic acid + H2O (R04441, EC 4.2.1.9). Catalysed by dihydroxy-acid dehydratase: ilvD-1 (NMB1150), ilvD-2 (NMB1188).
5. 3-Methyl-2-oxobutanoic acid <=> L-Valine. L-Valine + 2-Oxoglutarate <=> 3-Methyl-2-oxobutanoic acid + L-Glutamate (R01214, EC 2.6.1.42). Catalysed by branched-chain amino acid aminotransferase: NMB0337.
6. New starting compound: 2-Oxobutanoate <=> (S)-2-Aceto-2-hydroxybutanoate. Pyruvate + 2-Oxobutanoate <=> (S)-2-Aceto-2-hydroxybutanoate + CO2 (R08648, EC 2.2.1.6). Catalysed by acetolactate synthase I/II/III large subunit: ilvI; acetolactate synthase I/III small subunit: ilvH.
7. (S)-2-Aceto-2-hydroxybutanoate <=> (R)-3-Hydroxy-3-methyl-2-oxopentanoate (R05069, EC 1.1.1.86). Catalysed by ketol-acid reductoisomerase: ilvC.
8. (R)-3-Hydroxy-3-methyl-2-oxopentanoate <=> (R)-2,3-Dihydroxy-3-methylpentanoate. (R)-2,3-Dihydroxy-3-methylpentanoate + NADP+ <=> (R)-3-Hydroxy-3-methyl-2-oxopentanoate + NADPH + H+ (R05068, EC 1.1.1.86). Catalysed by ketol-acid reductoisomerase: ilvC.
9. (R)-2,3-Dihydroxy-3-methylpentanoate <=> (S)-3-Methyl-2-oxopentanoic acid. (R)-2,3-Dihydroxy-3-methylpentanoate <=> (S)-3-Methyl-2-oxopentanoic acid + H2O (R05070, EC 4.2.1.9). Catalysed by dihydroxy-acid dehydratase: ilvD-1, ilvD-2.
10. (S)-3-Methyl-2-oxopentanoic acid <=> L-Isoleucine. L-Isoleucine + 2-Oxoglutarate <=> (S)-3-Methyl-2-oxopentanoic acid + L-Glutamate (R02199, EC 2.6.1.42). Catalysed by branched-chain amino acid aminotransferase: NMB0337.

Histidine biosynthesis, PRPP => histidine (module M00026, complete in this genome)
1. 5-Phospho-alpha-D-ribose 1-diphosphate <=> 1-(5-Phospho-D-ribosyl)-ATP. 1-(5-Phospho-D-ribosyl)-ATP + Diphosphate <=> ATP + 5-Phospho-alpha-D-ribose 1-diphosphate (R01071, EC 2.4.2.17). Catalysed by ATP phosphoribosyltransferase: hisG (NMB1579); ATP phosphoribosyltransferase regulatory subunit: hisS-1 (NMB0814).
2. 1-(5-Phospho-D-ribosyl)-ATP <=> Phosphoribosyl-AMP. 1-(5-Phospho-D-ribosyl)-ATP + H2O <=> Phosphoribosyl-AMP + Diphosphate (R04035, EC 3.6.1.31). Catalysed by phosphoribosyl-ATP pyrophosphohydrolase: hisE (NMB0603).
3. Phosphoribosyl-AMP <=> 5-(5-Phospho-D-ribosylaminoformimino)-1-(5-phosphoribosyl)-imidazole-4-carboxamide. Phosphoribosyl-AMP + H2O <=> 5-(5-Phospho-D-ribosylaminoformimino)-1-(5-phosphoribosyl)-imidazole-4-carboxamide (R04037, EC 3.5.4.19). Catalysed by phosphoribosyl-AMP cyclohydrolase: hisI (NMB0627).
4. 5-(5-Phospho-D-ribosylaminoformimino)-1-(5-phosphoribosyl)-imidazole-4-carboxamide <=> N-(5'-Phospho-D-1'-ribulosylformimino)-5-amino-1-(5''-phospho-D-ribosyl)-4-imidazolecarboxamide (R04640, EC 5.3.1.16). Catalysed by phosphoribosylformimino-5-aminoimidazole carboxamide ribotide isomerase: hisA (NMB0629).
5. N-(5'-Phospho-D-1'-ribulosylformimino)-5-amino-1-(5''-phospho-D-ribosyl)-4-imidazolecarboxamide <=> D-erythro-1-(Imidazol-4-yl)glycerol 3-phosphate. N-(5'-Phospho-D-1'-ribulosylformimino)-5-amino-1-(5''-phospho-D-ribosyl)-4-imidazolecarboxamide + L-Glutamine <=> D-erythro-1-(Imidazol-4-yl)glycerol 3-phosphate + 1-(5'-Phosphoribosyl)-5-amino-4-imidazolecarboxamide + L-Glutamate (R04558, EC 4.3.2.10). Catalysed by imidazole glycerol-phosphate synthase subunit HisF: hisF (NMB0628); imidazole glycerol-phosphate synthase subunit HisH: hisH (NMB0630).
6. D-erythro-1-(Imidazol-4-yl)glycerol 3-phosphate <=> 3-(Imidazol-4-yl)-2-oxopropyl phosphate. D-erythro-1-(Imidazol-4-yl)glycerol 3-phosphate <=> 3-(Imidazol-4-yl)-2-oxopropyl phosphate + H2O (R03457, EC 4.2.1.19). Catalysed by imidazoleglycerol-phosphate dehydratase: hisB (NMB1583).
7. 3-(Imidazol-4-yl)-2-oxopropyl phosphate <=> L-Histidinol phosphate. L-Histidinol phosphate + 2-Oxoglutarate <=> 3-(Imidazol-4-yl)-2-oxopropyl phosphate + L-Glutamate (R03243, EC 2.6.1.9). Catalysed by histidinol-phosphate aminotransferase: hisC (NMB1582).
8. L-Histidinol phosphate <=> L-Histidinol. Reaction R03013. No gene is listed for this step.
9. L-Histidinol <=> L-Histidinal. L-Histidinol + NAD+ <=> L-Histidinal + NADH + H+ (R03012, EC 1.1.1.23). Catalysed by histidinol dehydrogenase: hisD (NMB1581).
10. L-Histidinal <=> L-Histidine. L-Histidinal + H2O + NAD+ <=> L-Histidine + NADH + H+ (R01163, EC 1.1.1.23). Catalysed by histidinol dehydrogenase: hisD.

Heme biosynthesis, plants and bacteria, glutamate => heme (module M00121, complete in this genome)
1. L-Glutamate <=> L-Glutamyl-tRNA(Glu). tRNA(Glu) + L-Glutamate + ATP <=> L-Glutamyl-tRNA(Glu) + Diphosphate + AMP (R05578, EC 6.1.1.17). Catalysed by glutamyl-tRNA synthetase: gltX (NMB0003).
2. L-Glutamyl-tRNA(Glu) <=> (S)-4-Amino-5-oxopentanoate. L-Glutamyl-tRNA(Glu) + NADPH + H+ <=> (S)-4-Amino-5-oxopentanoate + tRNA(Glu) + NADP+ (R04109, EC 1.2.1.70). Catalysed by glutamyl-tRNA reductase: hemA (NMB0576).
3. (S)-4-Amino-5-oxopentanoate <=> 5-Aminolevulinate. 5-Aminolevulinate <=> (S)-4-Amino-5-oxopentanoate (R02272, EC 5.4.3.8). Catalysed by glutamate-1-semialdehyde 2,1-aminomutase: hemL (NMB1864).
4. 5-Aminolevulinate <=> Porphobilinogen. 2 5-Aminolevulinate <=> Porphobilinogen + 2 H2O (R00036, EC 4.2.1.24). Catalysed by porphobilinogen synthase: hemB (NMB0801).
5. Porphobilinogen <=> Hydroxymethylbilane. 4 Porphobilinogen + H2O <=> Hydroxymethylbilane + 4 Ammonia (R00084, EC 2.5.1.61). Catalysed by hydroxymethylbilane synthase: hemC (NMB0539).
6. Hydroxymethylbilane <=> Uroporphyrinogen III. Hydroxymethylbilane <=> Uroporphyrinogen III + H2O (R03165, EC 4.2.1.75). Catalysed by uroporphyrinogen-III synthase: NMB0777.
7. Uroporphyrinogen III <=> Coproporphyrinogen III. Uroporphyrinogen III <=> Coproporphyrinogen III + 4 CO2 (R03197, EC 4.1.1.37). Catalysed by uroporphyrinogen decarboxylase: hemE (NMB0781).
8. Coproporphyrinogen III <=> Protoporphyrinogen IX. Coproporphyrinogen III + 2 S-Adenosyl-L-methionine <=> Protoporphyrinogen IX + 2 CO2 + 2 L-Methionine + 2 5'-Deoxyadenosine (R06895, EC 1.3.98.3). Catalysed by oxygen-independent coproporphyrinogen III oxidase: hemN (NMB0379).
9. Protoporphyrinogen IX => Protoporphyrin. Protoporphyrinogen IX + 3 Acceptor <=> Protoporphyrin + 3 Reduced acceptor (R12605, EC 1.3.99.-). Catalysed by protoporphyrinogen IX oxidase: NMB0310.
10. Protoporphyrin <=> Heme. Protoporphyrin + Fe2+ <=> Heme + 2 H+ (R00310, EC 4.98.1.1). Catalysed by protoporphyrin/coproporphyrin ferrochelatase: hemH (NMB0718).

Siroheme biosynthesis, glutamyl-tRNA => siroheme (module M00846, complete in this genome)
1. L-Glutamyl-tRNA(Glu) <=> (S)-4-Amino-5-oxopentanoate. Reaction R04109 (hemA), as in step 2 of module M00121.
2. (S)-4-Amino-5-oxopentanoate <=> 5-Aminolevulinate. Reaction R02272 (hemL), as in step 3 of module M00121.
3. 5-Aminolevulinate <=> Porphobilinogen. Reaction R00036 (hemB), as in step 4 of module M00121.
4. Porphobilinogen <=> Hydroxymethylbilane. Reaction R00084 (hemC), as in step 5 of module M00121.
5. Hydroxymethylbilane <=> Uroporphyrinogen III. Reaction R03165 (NMB0777), as in step 6 of module M00121.
6. Uroporphyrinogen III <=> Precorrin 2. 2 S-Adenosyl-L-methionine + Uroporphyrinogen III <=> 2 S-Adenosyl-L-homocysteine + Precorrin 2 (R03194, EC 2.1.1.107). Catalysed by uroporphyrin-III C-methyltransferase / precorrin-2 dehydrogenase / sirohydrochlorin ferrochelatase: cysG-1 (NMB1156), cysG-2 (NMB1194); uroporphyrin-III C-methyltransferase: NMB0778.
7. Precorrin 2 <=> Sirohydrochlorin. Precorrin 2 + NAD+ <=> Sirohydrochlorin + NADH + H+ (R03947, EC 1.3.1.76). Catalysed by uroporphyrin-III C-methyltransferase / precorrin-2 dehydrogenase / sirohydrochlorin ferrochelatase: cysG-1, cysG-2.
8. Sirohydrochlorin <=> Siroheme. Siroheme + 2 H+ <=> Fe2+ + Sirohydrochlorin (R02864, EC 4.99.1.4). Catalysed by uroporphyrin-III C-methyltransferase / precorrin-2 dehydrogenase / sirohydrochlorin ferrochelatase: cysG-1, cysG-2.

Shikimate pathway, phosphoenolpyruvate + erythrose-4P => chorismate (module M00022, complete in this genome)
1. Phosphoenolpyruvate + D-Erythrose 4-phosphate <=> 2-Dehydro-3-deoxy-D-arabino-heptonate 7-phosphate. Phosphoenolpyruvate + D-Erythrose 4-phosphate + H2O <=> 2-Dehydro-3-deoxy-D-arabino-heptonate 7-phosphate + Orthophosphate (R01826, EC 2.5.1.54). Catalysed by 3-deoxy-7-phosphoheptulonate synthase: aroG (NMB0307).
2. 2-Dehydro-3-deoxy-D-arabino-heptonate 7-phosphate <=> 3-Dehydroquinate. 2-Dehydro-3-deoxy-D-arabino-heptonate 7-phosphate <=> 3-Dehydroquinate + Orthophosphate (R03083, EC 4.2.3.4). Catalysed by 3-dehydroquinate synthase: aroB (NMB1814).
3. 3-Dehydroquinate <=> 3-Dehydroshikimate. 3-Dehydroquinate <=> 3-Dehydroshikimate + H2O (R03084, EC 4.2.1.10). Catalysed by 3-dehydroquinate dehydratase I: aroD (NMB1446).
4. 3-Dehydroshikimate <=> Shikimate. Shikimate + NADP+ <=> 3-Dehydroshikimate + NADPH + H+ (R02413, EC 1.1.1.25). Catalysed by shikimate dehydrogenase: aroE (NMB0358).
5. Shikimate <=> Shikimate 3-phosphate. ATP + Shikimate <=> ADP + Shikimate 3-phosphate (R02412, EC 2.7.1.71). Catalysed by shikimate kinase: aroK (NMB1813).
6. Shikimate 3-phosphate <=> 5-O-(1-Carboxyvinyl)-3-phosphoshikimate. Phosphoenolpyruvate + Shikimate 3-phosphate <=> Orthophosphate + 5-O-(1-Carboxyvinyl)-3-phosphoshikimate (R03460, EC 2.5.1.19). Catalysed by 3-phosphoshikimate 1-carboxyvinyltransferase: aroA (NMB1432).
7. 5-O-(1-Carboxyvinyl)-3-phosphoshikimate <=> Chorismate. 5-O-(1-Carboxyvinyl)-3-phosphoshikimate <=> Chorismate + Orthophosphate (R01714, EC 4.2.3.5). Catalysed by chorismate synthase: aroC (NMB1680).

Tryptophan biosynthesis, chorismate => tryptophan (module M00023, complete in this genome)
1. Chorismate <=> Anthranilate. Chorismate + Ammonia <=> Anthranilate + Pyruvate + H2O (R00985, EC 4.1.3.27). Catalysed by anthranilate synthase component I: trpE (NMB1021); anthranilate synthase component II: pabA (NMB0966). Alternatively: Chorismate + L-Glutamine <=> Anthranilate + Pyruvate + L-Glutamate (R00986, EC 4.1.3.27). Catalysed by anthranilate synthase component I: trpE; anthranilate synthase component II: pabA.
2. Anthranilate <=> N-(5-Phospho-D-ribosyl)anthranilate. N-(5-Phospho-D-ribosyl)anthranilate + Diphosphate <=> Anthranilate + 5-Phospho-alpha-D-ribose 1-diphosphate (R01073, EC 2.4.2.18). Catalysed by anthranilate phosphoribosyltransferase: trpD (NMB0967).
3. N-(5-Phospho-D-ribosyl)anthranilate <=> 1-(2-Carboxyphenylamino)-1-deoxy-D-ribulose 5-phosphate (R03509, EC 5.3.1.24). Catalysed by phosphoribosylanthranilate isomerase: trpF (NMB0688).
4. 1-(2-Carboxyphenylamino)-1-deoxy-D-ribulose 5-phosphate <=> Indoleglycerol phosphate. 1-(2-Carboxyphenylamino)-1-deoxy-D-ribulose 5-phosphate <=> Indoleglycerol phosphate + CO2 + H2O (R03508, EC 4.1.1.48). Catalysed by indole-3-glycerol phosphate synthase: trpC (NMB0275).
5. Indoleglycerol phosphate <=> L-Tryptophan. L-Serine + Indoleglycerol phosphate <=> L-Tryptophan + D-Glyceraldehyde 3-phosphate + H2O (R02722, EC 4.2.1.20). Catalysed by tryptophan synthase alpha chain: trpA (NMB0678); tryptophan synthase beta chain: trpB (NMB0699).

Threonine biosynthesis, aspartate => homoserine => threonine (module M00018, complete in this genome)
1. L-Aspartate <=> 4-Phospho-L-aspartate. ATP + L-Aspartate <=> ADP + 4-Phospho-L-aspartate (R00480, EC 2.7.2.4). Catalysed by aspartate kinase: lysC (NMB1498).
2. 4-Phospho-L-aspartate <=> L-Aspartate 4-semialdehyde. L-Aspartate 4-semialdehyde + Orthophosphate + NADP+ <=> 4-Phospho-L-aspartate + NADPH + H+ (R02291, EC 1.2.1.11). Catalysed by aspartate-semialdehyde dehydrogenase: asd (NMB2079).
3. L-Aspartate 4-semialdehyde <=> L-Homoserine. L-Homoserine + NAD+ <=> L-Aspartate 4-semialdehyde + NADH + H+ (R01773, EC 1.1.1.3). Catalysed by homoserine dehydrogenase: metM (NMB1228). Alternatively: L-Homoserine + NADP+ <=> L-Aspartate 4-semialdehyde + NADPH + H+ (R01775, EC 1.1.1.3). Catalysed by homoserine dehydrogenase: metM.
4. L-Homoserine <=> O-Phospho-L-homoserine. ATP + L-Homoserine <=> ADP + O-Phospho-L-homoserine (R01771, EC 2.7.1.39). Catalysed by homoserine kinase type II: thrB (NMB2029).
5. O-Phospho-L-homoserine <=> L-Threonine. O-Phospho-L-homoserine + H2O <=> L-Threonine + Orthophosphate (R01466, EC 4.2.3.1). Catalysed by threonine synthase: thrC (NMB1046).

Leucine biosynthesis, 2-oxoisovalerate => 2-oxoisocaproate (module M00432, complete in this genome)
1. 3-Methyl-2-oxobutanoic acid + Acetyl-CoA <=> alpha-Isopropylmalate. alpha-Isopropylmalate + CoA <=> Acetyl-CoA + 3-Methyl-2-oxobutanoic acid + H2O (R01213, EC 2.3.3.13). Catalysed by 2-isopropylmalate synthase: leuA (NMB1070).
2. alpha-Isopropylmalate <=> (2R,3S)-3-Isopropylmalate. alpha-Isopropylmalate <=> 2-Isopropylmaleate + H2O (R03968, EC 4.2.1.33). Catalysed by 3-isopropylmalate/(R)-2-methylmalate dehydratase large subunit: leuC (NMB1036); 3-isopropylmalate/(R)-2-methylmalate dehydratase small subunit: leuD (NMB1034). Then: (2R,3S)-3-Isopropylmalate <=> 2-Isopropylmaleate + H2O (R04001, EC 4.2.1.33). Catalysed by 3-isopropylmalate/(R)-2-methylmalate dehydratase large subunit: leuC; 3-isopropylmalate/(R)-2-methylmalate dehydratase small subunit: leuD.
3. (2R,3S)-3-Isopropylmalate => 4-Methyl-2-oxopentanoate. (2R,3S)-3-Isopropylmalate + NAD+ <=> (2S)-2-Isopropyl-3-oxosuccinate + NADH + H+ (R04426, EC 1.1.1.85). Catalysed by 3-isopropylmalate dehydrogenase: leuB (NMB1031). Then: 4-Methyl-2-oxopentanoate + CO2 <=> (2S)-2-Isopropyl-3-oxosuccinate (R01652). Non-enzymatic.

dTDP-L-Rha biosynthesis, Glc-1P => dTDP-L-Rha (module M00793, complete in this genome)
1. D-Glucose 1-phosphate <=> dTDP-glucose. dTTP + D-Glucose 1-phosphate <=> Diphosphate + dTDP-glucose (R02328, EC 2.7.7.24). Catalysed by glucose-1-phosphate thymidylyltransferase: rfbA-1 (NMB0062), rfbA-2 (NMB0080).
2. dTDP-glucose <=> dTDP-4-oxo-6-deoxy-D-glucose. dTDP-glucose <=> dTDP-4-oxo-6-deoxy-D-glucose + H2O (R06513, EC 4.2.1.46). Catalysed by dTDP-glucose 4,6-dehydratase: rfbB-1 (NMB0063), rfbB-2 (NMB0079).
3. dTDP-4-oxo-6-deoxy-D-glucose <=> dTDP-4-dehydro-beta-L-rhamnose (R06514, EC 5.1.3.13). Catalysed by dTDP-4-dehydrorhamnose 3,5-epimerase: NMB0081.
4. dTDP-4-dehydro-beta-L-rhamnose <=> dTDP-L-rhamnose. dTDP-L-rhamnose + NADP+ <=> dTDP-4-dehydro-beta-L-rhamnose + NADPH + H+ (R02777, EC 1.1.1.133). Catalysed by dTDP-4-dehydrorhamnose reductase: NMB0756.

Phenylalanine biosynthesis, chorismate => phenylpyruvate => phenylalanine (module M00024, complete in this genome)
1. Chorismate <=> Prephenate (R01715, EC 5.4.99.5). Catalysed by chorismate mutase / prephenate dehydratase: pheA (NMB0446).
2. Prephenate <=> Phenylpyruvate. Prephenate <=> Phenylpyruvate + H2O + CO2 (R01373, EC 4.2.1.51). Catalysed by chorismate mutase / prephenate dehydratase: pheA.
3. Phenylpyruvate <=> L-Phenylalanine. L-Phenylalanine + 2-Oxoglutarate <=> Phenylpyruvate + L-Glutamate (R00694, EC 2.6.1.1, 2.6.1.57, 2.6.1.9). Catalysed by aspartate aminotransferase: aspC (NMB0540); histidinol-phosphate aminotransferase: hisC; aromatic-amino-acid transaminase: tyrB (NMB1678).

Cysteine biosynthesis, serine => cysteine (module M00021, complete in this genome)
1. L-Serine <=> O-Acetyl-L-serine. L-Serine + Acetyl-CoA <=> O-Acetyl-L-serine + CoA (R00586, EC 2.3.1.30). Catalysed by serine O-acetyltransferase: cysE (NMB0560).
2. O-Acetyl-L-serine + Hydrogen sulfide <=> L-Cysteine. O-Acetyl-L-serine + Hydrogen sulfide <=> L-Cysteine + Acetate (R00897, EC 2.5.1.47). Catalysed by cysteine synthase: cysK (NMB0763).

Riboflavin biosynthesis, plants and bacteria, GTP => riboflavin/FMN/FAD (module M00125, partly present)
1. GTP <=> 2,5-Diamino-6-(5-phospho-D-ribosylamino)pyrimidin-4(3H)-one. GTP + 4 H2O <=> Formate + 2,5-Diamino-6-(5-phospho-D-ribosylamino)pyrimidin-4(3H)-one + 2 Orthophosphate (R00425, EC 3.5.4.25). Catalysed by GTP cyclohydrolase II: ribA (NMB1254); 3,4-dihydroxy 2-butanone 4-phosphate synthase / GTP cyclohydrolase II: ribA_B (NMB1256).
2. 2,5-Diamino-6-(5-phospho-D-ribosylamino)pyrimidin-4(3H)-one <=> 5-Amino-6-(5'-phosphoribosylamino)uracil. 2,5-Diamino-6-(5-phospho-D-ribosylamino)pyrimidin-4(3H)-one + H2O <=> 5-Amino-6-(5'-phosphoribosylamino)uracil + Ammonia (R03459, EC 3.5.4.26). Catalysed by diaminohydroxyphosphoribosylaminopyrimidine deaminase / 5-amino-6-(5-phosphoribosylamino)uracil reductase: ribD (NMB1817).
3. 5-Amino-6-(5'-phosphoribosylamino)uracil <=> 5-Amino-6-(5'-phospho-D-ribitylamino)uracil. 5-Amino-6-(5'-phospho-D-ribitylamino)uracil + NADP+ <=> 5-Amino-6-(5'-phosphoribosylamino)uracil + NADPH + H+ (R03458, EC 1.1.1.193). Catalysed by diaminohydroxyphosphoribosylaminopyrimidine deaminase / 5-amino-6-(5-phosphoribosylamino)uracil reductase: ribD.
4. 5-Amino-6-(5'-phospho-D-ribitylamino)uracil <=> 5-Amino-6-(1-D-ribitylamino)uracil. Reaction R07280. No gene is listed for this step.
5. New starting compound: D-Ribulose 5-phosphate <=> L-3,4-Dihydroxybutan-2-one 4-phosphate. D-Ribulose 5-phosphate <=> L-3,4-Dihydroxybutan-2-one 4-phosphate + Formate (R07281, EC 4.1.99.12). Catalysed by 3,4-dihydroxy 2-butanone 4-phosphate synthase / GTP cyclohydrolase II: ribA_B.
6. 5-Amino-6-(1-D-ribitylamino)uracil + L-3,4-Dihydroxybutan-2-one 4-phosphate <=> 6,7-Dimethyl-8-(D-ribityl)lumazine. 5-Amino-6-(1-D-ribitylamino)uracil + L-3,4-Dihydroxybutan-2-one 4-phosphate <=> 6,7-Dimethyl-8-(D-ribityl)lumazine + 2 H2O + Orthophosphate (R04457, EC 2.5.1.78). Catalysed by 6,7-dimethyl-8-ribityllumazine synthase: ribH (NMB0684).
7. 6,7-Dimethyl-8-(D-ribityl)lumazine <=> Riboflavin. 2 6,7-Dimethyl-8-(D-ribityl)lumazine <=> Riboflavin + 5-Amino-6-(1-D-ribitylamino)uracil (R00066, EC 2.5.1.9). Catalysed by riboflavin synthase: ribE (NMB1247).
8. Riboflavin <=> FMN. ATP + Riboflavin <=> ADP + FMN (R00549, EC 2.7.1.26). Catalysed by riboflavin kinase / FMN adenylyltransferase: ribF (NMB1834).
9. FMN <=> FAD. ATP + FMN <=> Diphosphate + FAD (R00161, EC 2.7.7.2). Catalysed by riboflavin kinase / FMN adenylyltransferase: ribF.

C5 isoprenoid biosynthesis, non-mevalonate pathway (module M00096, partly present)
1. D-Glyceraldehyde 3-phosphate + Pyruvate <=> 1-Deoxy-D-xylulose 5-phosphate. Pyruvate + D-Glyceraldehyde 3-phosphate <=> 1-Deoxy-D-xylulose 5-phosphate + CO2 (R05636, EC 2.2.1.7). Catalysed by 1-deoxy-D-xylulose-5-phosphate synthase: dxs (NMB1867).
2. 1-Deoxy-D-xylulose 5-phosphate <=> 2-C-Methyl-D-erythritol 4-phosphate. 2-C-Methyl-D-erythritol 4-phosphate + NADP+ <=> 1-Deoxy-D-xylulose 5-phosphate + NADPH + H+ (R05688, EC 1.1.1.267). Catalysed by 1-deoxy-D-xylulose-5-phosphate reductoisomerase: dxr (NMB0184).
3. 2-C-Methyl-D-erythritol 4-phosphate <=> 4-(Cytidine 5'-diphospho)-2-C-methyl-D-erythritol. 2-C-Methyl-D-erythritol 4-phosphate + CTP <=> 4-(Cytidine 5'-diphospho)-2-C-methyl-D-erythritol + Diphosphate (R05633, EC 2.7.7.60). Catalysed by 2-C-methyl-D-erythritol 4-phosphate cytidylyltransferase: NMB1513.
4. 4-(Cytidine 5'-diphospho)-2-C-methyl-D-erythritol <=> 2-Phospho-4-(cytidine 5'-diphospho)-2-C-methyl-D-erythritol. 4-(Cytidine 5'-diphospho)-2-C-methyl-D-erythritol + ATP <=> 2-Phospho-4-(cytidine 5'-diphospho)-2-C-methyl-D-erythritol + ADP (R05634, EC 2.7.1.148). Catalysed by 4-diphosphocytidyl-2-C-methyl-D-erythritol kinase: NMB0874.
5. 2-Phospho-4-(cytidine 5'-diphospho)-2-C-methyl-D-erythritol <=> 2-C-Methyl-D-erythritol 2,4-cyclodiphosphate. 2-Phospho-4-(cytidine 5'-diphospho)-2-C-methyl-D-erythritol <=> 2-C-Methyl-D-erythritol 2,4-cyclodiphosphate + CMP (R05637, EC 4.6.1.12). Catalysed by 2-C-methyl-D-erythritol 2,4-cyclodiphosphate synthase: NMB1512.
6. 2-C-Methyl-D-erythritol 2,4-cyclodiphosphate <=> 1-Hydroxy-2-methyl-2-butenyl 4-diphosphate. 2-C-Methyl-D-erythritol 2,4-cyclodiphosphate + 2 Reduced ferredoxin <=> 1-Hydroxy-2-methyl-2-butenyl 4-diphosphate + H2O + 2 Oxidized ferredoxin (R08689, EC 1.17.7.1). Catalysed by (E)-4-hydroxy-3-methylbut-2-enyl-diphosphate synthase: gcpE (NMB1310). Alternatively: 1-Hydroxy-2-methyl-2-butenyl 4-diphosphate + H2O + Oxidized flavodoxin <=> 2-C-Methyl-D-erythritol 2,4-cyclodiphosphate + Reduced flavodoxin (R10859, EC 1.17.7.3). Catalysed by (E)-4-hydroxy-3-methylbut-2-enyl-diphosphate synthase: gcpE.
7. 1-Hydroxy-2-methyl-2-butenyl 4-diphosphate <=> Isopentenyl diphosphate. 1-Hydroxy-2-methyl-2-butenyl 4-diphosphate + 2 Reduced ferredoxin + 2 H+ <=> Isopentenyl diphosphate + 2 Oxidized ferredoxin + H2O (R05884, EC 1.17.7.4). Catalysed by 4-hydroxy-3-methylbut-2-en-1-yl diphosphate reductase: lytB (NMB1831).
8. Isopentenyl diphosphate <=> Dimethylallyl diphosphate. Reaction R01123. No gene is listed for this step.

Lysine biosynthesis, DAP aminotransferase pathway, aspartate => lysine (module M00527, partly present)
1. L-Aspartate <=> 4-Phospho-L-aspartate. Reaction R00480 (lysC), as in step 1 of module M00018.
2. 4-Phospho-L-aspartate <=> L-Aspartate 4-semialdehyde. Reaction R02291 (asd), as in step 2 of module M00018.
3. L-Aspartate 4-semialdehyde <=> (2S,4S)-4-Hydroxy-2,3,4,5-tetrahydrodipicolinate. L-Aspartate 4-semialdehyde + Pyruvate <=> (2S,4S)-4-Hydroxy-2,3,4,5-tetrahydrodipicolinate + H2O (R10147, EC 4.3.3.7). Catalysed by 4-hydroxy-tetrahydrodipicolinate synthase: dapA (NMB0929).
4. (2S,4S)-4-Hydroxy-2,3,4,5-tetrahydrodipicolinate <=> 2,3,4,5-Tetrahydrodipicolinate. 2,3,4,5-Tetrahydrodipicolinate + NAD+ + H2O <=> (2S,4S)-4-Hydroxy-2,3,4,5-tetrahydrodipicolinate + NADH + H+ (R04198, EC 1.17.1.8). Catalysed by 4-hydroxy-tetrahydrodipicolinate reductase: dapB (NMB0203). Alternatively: 2,3,4,5-Tetrahydrodipicolinate + NADP+ + H2O <=> (2S,4S)-4-Hydroxy-2,3,4,5-tetrahydrodipicolinate + NADPH + H+ (R04199, EC 1.17.1.8). Catalysed by 4-hydroxy-tetrahydrodipicolinate reductase: dapB.
5. 2,3,4,5-Tetrahydrodipicolinate <=> LL-2,6-Diaminoheptanedioate. Reaction R07613. No gene is listed for this step.
6. LL-2,6-Diaminoheptanedioate <=> meso-2,6-Diaminoheptanedioate (R02735, EC 5.1.1.7). Catalysed by diaminopimelate epimerase: dapF (NMB0760).
7. meso-2,6-Diaminoheptanedioate <=> L-Lysine. meso-2,6-Diaminoheptanedioate <=> L-Lysine + CO2 (R00451, EC 4.1.1.20). Catalysed by diaminopimelate decarboxylase: lysA (NMB1976).

Ubiquinone biosynthesis, prokaryotes, chorismate (+ polyprenyl-PP) => ubiquinol (module M00117, partly present)
1. Chorismate <=> 4-Hydroxybenzoate. 4-Hydroxybenzoate + Pyruvate <=> Chorismate (R01302, EC 4.1.3.40). Catalysed by chorismate lyase: NMB0734.
2. 4-Hydroxybenzoate + all-trans-Polyprenyl diphosphate <=> 4-Hydroxy-3-polyprenylbenzoate. all-trans-Polyprenyl diphosphate + 4-Hydroxybenzoate <=> 4-Hydroxy-3-polyprenylbenzoate + Diphosphate (R05000, EC 2.5.1.39). Catalysed by 4-hydroxybenzoate polyprenyltransferase: ubiA (NMB0735).
3. 4-Hydroxy-3-polyprenylbenzoate <=> 2-Polyprenylphenol. 2-Polyprenylphenol + CO2 <=> 4-Hydroxy-3-polyprenylbenzoate (R04985, EC 4.1.1.98). Catalysed by 4-hydroxy-3-polyprenylbenzoate decarboxylase: NMB1694; flavin prenyltransferase: ubiX (NMB1945).
4. 2-Polyprenylphenol <=> 2-Polyprenyl-6-hydroxyphenol. Reaction R08768. No gene is listed for this step.
5. 2-Polyprenyl-6-hydroxyphenol <=> 2-Polyprenyl-6-methoxyphenol. 2-Polyprenyl-6-hydroxyphenol + S-Adenosyl-L-methionine <=> 2-Polyprenyl-6-methoxyphenol + S-Adenosyl-L-homocysteine (R08769, EC 2.1.1.222). Catalysed by 2-polyprenyl-6-hydroxyphenyl methylase / 3-demethylubiquinone-9 3-methyltransferase: ubiG (NMB2030).
6. 2-Polyprenyl-6-methoxyphenol <=> 2-Methoxy-6-all-trans-polyprenyl-1,4-benzoquinol. Reaction R12658. No gene is listed for this step.
7. 2-Methoxy-6-all-trans-polyprenyl-1,4-benzoquinol <=> 5-Methoxy-2-methyl-3-(all-trans-polyprenyl)benzene-1,4-diol. S-Adenosyl-L-methionine + 2-Methoxy-6-all-trans-polyprenyl-1,4-benzoquinol <=> S-Adenosyl-L-homocysteine + 5-Methoxy-2-methyl-3-(all-trans-polyprenyl)benzene-1,4-diol (R09737, EC 2.1.1.201). Catalysed by demethylmenaquinone methyltransferase / 2-methoxy-6-polyprenyl-1,4-benzoquinol methylase: ubiE (NMB0743).
8. 5-Methoxy-2-methyl-3-(all-trans-polyprenyl)benzene-1,4-diol <=> 3-Demethylubiquinol. Reaction R12067. No gene is listed for this step.
9. 3-Demethylubiquinol <=> Ubiquinol. S-Adenosyl-L-methionine + 3-Demethylubiquinol <=> S-Adenosyl-L-homocysteine + Ubiquinol (R12657, EC 2.1.1.64). Catalysed by 2-polyprenyl-6-hydroxyphenyl methylase / 3-demethylubiquinone-9 3-methyltransferase: ubiG.

Ornithine-ammonia cycle (module M00978, partly present)
1. Ammonia <=> L-Glutamine. ATP + L-Glutamate + Ammonia <=> ADP + Orthophosphate + L-Glutamine (R00253, EC 6.3.1.2). Catalysed by glutamine synthetase: glnA (NMB0359).
2. L-Glutamine <=> Carbamoyl phosphate. 2 ATP + L-Glutamine + HCO3- + H2O <=> 2 ADP + Orthophosphate + L-Glutamate + Carbamoyl phosphate (R00575, EC 6.3.5.5). Catalysed by carbamoyl-phosphate synthase large subunit: carB (NMB1855); carbamoyl-phosphate synthase small subunit: carA (NMB1849).
3. Carbamoyl phosphate <=> L-Citrulline. Carbamoyl phosphate + L-Ornithine <=> Orthophosphate + L-Citrulline (R01398, EC 2.1.3.3). Catalysed by ornithine carbamoyltransferase: argF (NMB1573).
4. L-Citrulline <=> N-(L-Arginino)succinate. ATP + L-Citrulline + L-Aspartate <=> AMP + Diphosphate + N-(L-Arginino)succinate (R01954, EC 6.3.4.5). Catalysed by argininosuccinate synthase: argG (NMB2129).
5. N-(L-Arginino)succinate <=> L-Arginine. N-(L-Arginino)succinate <=> Fumarate + L-Arginine (R01086, EC 4.3.2.1). Catalysed by argininosuccinate lyase: argH (NMB0637).
6. L-Arginine <=> CO2 + Ammonia. Reaction R13308. No gene is listed for this step.

Pantothenate biosynthesis, valine/L-aspartate => pantothenate (module M00119, partly present)
1. L-Valine <=> 3-Methyl-2-oxobutanoic acid. Reaction R01214 (NMB0337), as in step 5 of module M00019.
2. 3-Methyl-2-oxobutanoic acid <=> 2-Dehydropantoate. 5,10-Methylenetetrahydrofolate + 3-Methyl-2-oxobutanoic acid + H2O <=> Tetrahydrofolate + 2-Dehydropantoate (R01226, EC 2.1.2.11). Catalysed by 3-methyl-2-oxobutanoate hydroxymethyltransferase: panB (NMB0870).
3. 2-Dehydropantoate <=> (R)-Pantoate. Reaction R02472. No gene is listed for this step.
4. New starting compound: L-Aspartate <=> beta-Alanine. L-Aspartate <=> beta-Alanine + CO2 (R00489, EC 4.1.1.11). Catalysed by aspartate 1-decarboxylase: panD (NMB1282).
5. (R)-Pantoate + beta-Alanine <=> Pantothenate. ATP + (R)-Pantoate + beta-Alanine <=> AMP + Diphosphate + Pantothenate (R02473, EC 6.3.2.1). Catalysed by pantoate--beta-alanine ligase: panC (NMB0871).

C10-C20 isoprenoid biosynthesis, bacteria (module M00364, partly present)
1. Dimethylallyl diphosphate + Isopentenyl diphosphate <=> Geranyl diphosphate. Dimethylallyl diphosphate + Isopentenyl diphosphate <=> Diphosphate + Geranyl diphosphate (R01658, EC 2.5.1.1). Catalysed by farnesyl diphosphate synthase: ispA (NMB0261).
2. Geranyl diphosphate + Isopentenyl diphosphate <=> trans,trans-Farnesyl diphosphate. Geranyl diphosphate + Isopentenyl diphosphate <=> Diphosphate + trans,trans-Farnesyl diphosphate (R02003, EC 2.5.1.10). Catalysed by farnesyl diphosphate synthase: ispA.
3. trans,trans-Farnesyl diphosphate + Isopentenyl diphosphate <=> Geranylgeranyl diphosphate. Reaction R02061. No gene is listed for this step.

Further reactions
Geranylgeranyl diphosphate <=> Prephytoene diphosphate. 2 Geranylgeranyl diphosphate <=> Diphosphate + Prephytoene diphosphate (R02065, EC 2.5.1.32). Catalysed by 15-cis-phytoene synthase: NMB1130, NMB1168.
Prephytoene diphosphate <=> 15-cis-Phytoene. Prephytoene diphosphate <=> Diphosphate + 15-cis-Phytoene (R04218, EC 2.5.1.32). Catalysed by 15-cis-phytoene synthase: NMB1130, NMB1168.
trans-Anhydromevalonate 5-phosphate <=> Isopentenyl phosphate. trans-Anhydromevalonate 5-phosphate <=> Isopentenyl phosphate + CO2 (R12895, EC 4.1.1.126). Catalysed by flavin prenyltransferase: ubiX.
2-Phosphoglycolate <=> Glycolate. 2-Phosphoglycolate + H2O <=> Glycolate + Orthophosphate (R01334, EC 3.1.3.18). Catalysed by phosphoglycolate phosphatase: NMB1830.
Hydrogen peroxide <=> Oxygen. 2 Hydrogen peroxide <=> Oxygen + 2 H2O (R00009, EC 1.11.1.6). Catalysed by catalase: kat (NMB0216).
Glycine <=> L-Serine. 5,10-Methylenetetrahydrofolate + Glycine + H2O <=> Tetrahydrofolate + L-Serine (R00945, EC 2.1.2.1). Catalysed by glycine hydroxymethyltransferase: glyA (NMB1055).
Hydroxypyruvate <=> D-Glycerate. D-Glycerate + NAD+ <=> Hydroxypyruvate + NADH + H+ (R01388, EC 1.1.1.29). Catalysed by glycerate dehydrogenase: hprA (NMB0029).
Glycine <=> Ammonia. Glycine + Tetrahydrofolate + NAD+ <=> 5,10-Methylenetetrahydrofolate + Ammonia + CO2 + NADH + H+ (R01221, EC 1.4.1.27). Catalysed by dihydrolipoyl dehydrogenase: NMB0947, lpdA1 (NMB0957), lpdA2 (NMB1344); glycine cleavage system T protein (aminomethyltransferase): gcvT (NMB0574); glycine cleavage system H protein: gcvH (NMB0575).
Demethylmenaquinol <=> Menaquinol. Demethylmenaquinol + S-Adenosyl-L-methionine <=> Menaquinol + S-Adenosyl-L-homocysteine (R09736, EC 2.1.1.163). Catalysed by demethylmenaquinone methyltransferase / 2-methoxy-6-polyprenyl-1,4-benzoquinol methylase: ubiE.
D-Mannose 6-phosphate <=> D-Mannose 1-phosphate (R01818, EC 5.4.2.8). Catalysed by phosphomannomutase / phosphoglucomutase: pgm (NMB0790).
Anthraniloyl-CoA <=> 2-Methylquinolin-4-ol. Anthraniloyl-CoA + 2 Malonyl-CoA <=> 2-Methylquinolin-4-ol + 3 CO2 + 3 CoA (R12049, EC 2.3.1.-). Catalysed by acyl carrier protein: acp-1 (NMB0220), acp-2 (NMB1696), NMB1697.
